A KEGG organism pathway
Organism: Bacillus subtilis subsp. subtilis AG1839 (Prokaryotes > Bacteria > Bacilli > Bacillus)
The steps and any description are KEGG's general ones. This genome's genes are matched to them by orthology.

## Genes
- fliE (BSUB_01751): flagellar hook-basal body protein FliE [K02408]
- fliF (BSUB_01752): flagellar MS-ring protein [K02409]
- fliG (BSUB_01753): flagellar motor switch protein G [K02410]
- fliH (BSUB_01754): flagellar assembly protein H [K02411]
- fliI (BSUB_01755): flagellum-specific ATP synthase [K02412; EC 7.4.2.8]
- fliJ (BSUB_01756): flagellar biosynthesis chaperone [K02413]
- fliK (BSUB_01758): flagellar hook-length control protein [K02414]
- fliL (BSUB_01762): flagellar basal body protein FliL [K02415]
- fliM (BSUB_01763): flagellar motor switch protein FliM [K02416]
- fliY (BSUB_01764): flagellar motor switch protein [K02417]
- fliZ (BSUB_01766): flagella biosynthesis protein FliZ [K02418]
- fliP (BSUB_01767): flagellar biosynthesis protein FliP [K02419]
- fliQ (BSUB_01768): flagellar biosynthesis protein FliQ [K02420]
- fliR (BSUB_01769): flagellar biosynthesis protein FliR [K02421]
- flhA (BSUB_01771): flagellar biosynthesis protein FlhA [K02400]
- flhB (BSUB_01770): flagellar biosynthesis protein FlhB [K02401]
- flgB (BSUB_01749): flagellar basal-body rod protein FlgB [K02387]
- flgC (BSUB_01750): flagellar basal body rod protein FlgC [K02388]
- flgD (BSUB_01759): flagellar basal body rod modification protein [K02389]
- flgE (BSUB_01760): flagellar basal body rod protein FlgG [K02390]
- flhO (BSUB_03874): flagellar basal-body rod protein [K02391]
- flhP (BSUB_03873): flagellar hook-basal body protein [K02392]
- flgK (BSUB_03772): flagellar hook-associated protein FlgK [K02396]
- flgL (BSUB_03771): flagellar hook-associated protein FlgL [K02397]
- yvzB (BSUB_03745): flagellin [K02406]
- hag (BSUB_03767): flagellin [K02406]
- fliD (BSUB_03765): flagellar capping protein [K02407]
- fliS (BSUB_03764): flagellar protein FliS [K02422]
- fliT (BSUB_03763): flagellar assembly protein FliT involved in control of flagella expression [K02423]
- motA (BSUB_01489): flagellar motor protein MotA [K02556]
- motP (BSUB_03165): flagellar motor protein MotP [K02556]
- motB (BSUB_01488): flagellar motor protein MotB [K02557]
- motS (BSUB_03164): flagellar motor protein MotS [K02557]
- flgM (BSUB_03774): anti-sigma factor repressor of sigma(D)-dependent transcription [K02398]
- yckB (BSUB_00388): ABC transporter binding lipoprotein [K02424]
- tcyA (BSUB_00410): cystine ABC transporter substrate-binding lipoprotein [K02424]
- sigA (BSUB_02697): RNA polymerase sigma factor RpoD [K03086]
- sigL (BSUB_03648): RNA polymerase sigma-54 factor (sigma-L) [K03092]
- sigD (BSUB_01779): RNA polymerase sigma factor SigD [K02405]

Name of this pathway: Flagellar assembly - Bacillus subtilis subsp. subtilis AG1839
KEGG pathway bsut02040
Class: Cellular Processes > Cell motility
